SRR9206366.asm1 (Gibbons-Lab/2021_microbiome_course_data): Starch and sucrose metabolism
Organism: an organism or community that the file does not name
10 reactions and 11 genes.
The model file names no subsystems; reactions are grouped by the subsystem or pathway that their identifiers have in BiGG, VMH, KEGG or MetaCyc, so a group may be only a fragment of its pathway.

1. Beta-glucosidase, EC 3.2.1.21, 3.2.1.74
   Cellobiose + H2O ⇌ 2 D-Glucose  (cytosol)
   Genes: k141_32_255 or k141_62_68

2. Maltose 6  phosphate glucosidase, EC 3.2.1.122
   H2O + Maltose 6'-phosphate ⇌ D-Glucose 6-phosphate + D-Glucose  (cytosol)

3. Beta-glucoside kinase
   ATP + Cellobiose + H2O → ADP + D-Glucose 6-phosphate + D-Glucose + H+  (cytosol)
   Genes: k141_32_118

4. RXN-12960
   ATP + Maltose ⇌ ADP + H+ + Alpha-maltose 1-phosphate  (cytosol)
   Genes: k141_19_26

5. Maltosyltransferase  4 units specific
   2 Alpha-maltose 1-phosphate → Glycogen 4 units linear glucan + 2 Phosphate  (cytosol)

6. 1 4 alpha glucan branching enzyme  glyg4n   bglyg4n
   Glycogen 4 units linear glucan → Branching glycogen 4 units  (cytosol)

7. Glycogen debranching enzyme  bglyg4n   glyg4n
   Branching glycogen 4 units → Glycogen 4 units linear glucan  (cytosol)
   Genes: k141_50_424

8. Isoamylase
   Branching glycogen 4 units + H2O → Maltotetraose  (cytosol)
   Genes: k141_50_424

9. Alpha glucosidase, EC 3.2.1.20
   H2O + Maltose → 2 D-Glucose  (cytosol)
   Genes: k141_19_18 or k141_19_26 or k141_19_27 or k141_19_28 or k141_27_184 or k141_50_138

10. MNXR86162
   Maltose + Phosphate → H2O + Maltose 6'-phosphate  (cytosol)
   Genes: k141_44_43